Vitamin B6 metabolism in an organism or community that the file does not name
Subsystem of model_acaldus_new (ruirnunes/MicrobialCommunity), a genome-scale metabolic model of an organism or community that the file does not name. It holds 10 reactions and 6 genes.

1. Pyridoxine + Oxygen <=> Pyridoxal + Hydrogen peroxide, EC 1.4.3.5, 1.1.3.12
   Oxygen + Pyridoxine <=> Pyridoxal + Hydrogen peroxide  (inside)
   Genes: AEK57293
   KEGG R01711

2. Pyridoxamine + H2O + Oxygen <=> Pyridoxal + Ammonia + Hydrogen peroxide, EC 1.4.3.5
   H2O + Oxygen + Pyridoxamine <=> Ammonia + Pyridoxal + Hydrogen peroxide  (inside)
   Genes: AEK57293
   KEGG R01710

3. O-Phospho-4-hydroxy-L-threonine + 2-Oxoglutarate <=> 2-Oxo-3-hydroxy-4-phosphobutanoate + L-Glutamate, EC 2.6.1.52
   O-Phospho-4-hydroxy-L-threonine + 2-Oxoglutarate <=> L-Glutamate + 2-Oxo-3-hydroxy-4-phosphobutanoate  (inside)
   Genes: AEK58036
   KEGG R05085

4. O-Phospho-4-hydroxy-L-threonine + H2O <=> 4-Hydroxy-L-threonine + Orthophosphate, EC 4.2.3.1
   H2O + O-Phospho-4-hydroxy-L-threonine <=> 4-Hydroxy-L-threonine + Orthophosphate  (inside)
   Genes: AEK56962
   KEGG R05086

5. Pyridoxamine phosphate + H2O + Oxygen <=> Pyridoxal phosphate + Ammonia + Hydrogen peroxide, EC 1.4.3.5
   H2O + Oxygen + Pyridoxamine phosphate <=> Ammonia + Pyridoxal phosphate + Hydrogen peroxide  (inside)
   Genes: AEK57293
   KEGG R00277

6. Pyridoxine phosphate + Oxygen <=> Hydrogen peroxide + Pyridoxal phosphate, EC 1.4.3.5
   Oxygen + Pyridoxine phosphate <=> Pyridoxal phosphate + Hydrogen peroxide  (inside)
   Genes: AEK57293
   KEGG R00278

7. D-Erythrose 4-phosphate + NAD+ + H2O <=> 4-Phospho-D-erythronate + NADH + H+, EC 1.2.1.72
   H2O + NAD+ + D-Erythrose 4-phosphate <=> H+ + NADH + 4-Phospho-D-erythronate  (inside)
   Genes: AEK56723
   KEGG R01825

8. O-Phospho-4-hydroxy-L-threonine + NAD+ <=> 2-Amino-3-oxo-4-phosphonooxybutyrate + NADH + H+, EC 1.1.1.262
   O-Phospho-4-hydroxy-L-threonine + NAD+ <=> H+ + 2-Amino-3-oxo-4-phosphonooxybutyrate + NADH  (inside)
   Genes: AEK59487
   KEGG R05681

9. 2-Amino-3-oxo-4-phosphonooxybutyrate <=> 3-Amino-2-oxopropyl phosphate + CO2, EC 1.1.1.262
   2-Amino-3-oxo-4-phosphonooxybutyrate <=> 3-Amino-2-oxopropyl phosphate + CO2  (inside)
   Genes: AEK59487
   KEGG R07406

10. 3-Amino-2-oxopropyl phosphate + 1-Deoxy-D-xylulose 5-phosphate <=> Pyridoxine phosphate + Orthophosphate + 2 H2O, EC 2.6.99.2
   1-Deoxy-D-xylulose 5-phosphate + 3-Amino-2-oxopropyl phosphate <=> 2 H2O + Pyridoxine phosphate + Orthophosphate  (inside)
   Genes: AEK58944
   KEGG R05838

Genes: AEK57293, AEK58036, AEK59487, AEK56962, AEK58944, AEK56723